Alternate Carbon Metabolism in an organism or community that the file does not name
Subsystem of GCF_964242285.1 (pascalaldo/bigg_models_data), a genome-scale metabolic model of an organism or community that the file does not name. It holds 80 reactions and 117 genes.
The model file names no subsystems; reactions are grouped by the subsystem or pathway that their identifiers have in BiGG, VMH, KEGG or MetaCyc, so a group may be only a fragment of its pathway.

1. 1,3-propanediol dehydrogenase (13PPDH2)
   3-Hydroxypropanal + H+ + NADPH <=> 1,3-Propanediol + NADP+  (cytosol)
   Genes: CLOINNGCF_964242285_12155

2. Arbutin 6-phosphate glucohydrolase (AB6PGH), EC 3.2.1.86
   Arbutin 6-phosphate + H2O => D-Glucose 6-phosphate + Hydroquinone  (cytosol)
   Genes: CLOINNGCF_964242285_02170 or CLOINNGCF_964242285_02925 or CLOINNGCF_964242285_03840 or CLOINNGCF_964242285_05130 or CLOINNGCF_964242285_12030 or (CLOINNGCF_964242285_02925 and CLOINNGCF_964242285_03840)

3. Phosphoglucomutase (PGMT), EC 5.4.2.2, 5.4.2.5, 5.4.2.8
   D-Glucose 1-phosphate <=> D-Glucose 6-phosphate  (cytosol)
   Genes: CLOINNGCF_964242285_02895 or CLOINNGCF_964242285_04905 or CLOINNGCF_964242285_06180 or CLOINNGCF_964242285_13935

4. Acetyl-CoA:acetoacetyl-CoA transferase (ACACCT), EC 2.8.3.8, 2.8.3.9
   Acetoacetate + Acetyl-CoA => Acetoacetyl-CoA + Acetate  (cytosol)
   Genes: CLOINNGCF_964242285_14065

5. Adenosine hydrolase (ADNUC), EC 3.2.2.1, 3.2.2.7, 3.2.2.8
   Adenosine + H2O => Adenine + D-Ribose  (cytosol)
   Genes: CLOINNGCF_964242285_17790

6. Ribokinase (RBK), EC 2.7.1.15
   ATP + D-Ribose => ADP + H+ + Alpha-D-Ribose 5-phosphate  (cytosol)
   Genes: CLOINNGCF_964242285_05990 or CLOINNGCF_964242285_12335 or CLOINNGCF_964242285_17795

7. Phosphopentomutase (PPM), EC 5.4.2.2, 5.4.2.7
   Alpha-D-Ribose 1-phosphate <=> Alpha-D-Ribose 5-phosphate  (cytosol)
   Genes: CLOINNGCF_964242285_18850

8. Ribose 5-phosphate phosphatase (R5PP)
   H2O + Alpha-D-Ribose 5-phosphate => Phosphate + D-Ribose  (cytosol)
   Genes: CLOINNGCF_964242285_06180 or CLOINNGCF_964242285_06290 or CLOINNGCF_964242285_09125 or CLOINNGCF_964242285_11835 or CLOINNGCF_964242285_13300

9. Alcohol dehydrogenase (butanol) (ALCD4), EC 1.1.1.-
   Butanol + NAD+ <=> Butanal + H+ + NADH  (cytosol)

10. Allantoate amidohydrolase (ALLTAMH), EC 3.5.3.9
   Allantoate + 2 H2O + 2 H+ => CO2 + 2 Ammonium + (-)-Ureidoglycolate  (cytosol)
   Genes: CLOINNGCF_964242285_19075

11. N-acetylmannosamine 6-phosphate epimerase (AMANAPEr), EC 5.1.3.9
   N-Acetyl-D-mannosamine 6-phosphate <=> N-Acetyl-D-glucosamine 6-phosphate  (cytosol)
   Genes: CLOINNGCF_964242285_10620 or CLOINNGCF_964242285_14895

12. N-acetylglucosamine-6-phosphate deacetylase (AGDC), EC 3.5.1.25
   N-Acetyl-D-glucosamine 6-phosphate + H2O => Acetate + D-Glucosamine 6-phosphate  (cytosol)
   Genes: CLOINNGCF_964242285_04615 or CLOINNGCF_964242285_08210 or CLOINNGCF_964242285_13265

13. Glucosamine-6-phosphate deaminase (G6PDA), EC 3.5.99.6
   D-Glucosamine 6-phosphate + H2O => D-Fructose 6-phosphate + Ammonium  (cytosol)
   Genes: CLOINNGCF_964242285_07800 or CLOINNGCF_964242285_13285 or CLOINNGCF_964242285_17840

14. D-fructose 6-phosphate phosphatase (F6PP)
   D-Fructose 6-phosphate + H2O => D-Fructose + Phosphate  (cytosol)
   Genes: CLOINNGCF_964242285_06180 or CLOINNGCF_964242285_06290 or CLOINNGCF_964242285_09125 or CLOINNGCF_964242285_10405 or CLOINNGCF_964242285_11835 or CLOINNGCF_964242285_13300

15. Hexokinase (D-fructose:ATP) (HEX7), EC 2.7.1.1, 2.7.1.4
   ATP + D-Fructose => ADP + D-Fructose 6-phosphate + H+  (cytosol)
   Genes: CLOINNGCF_964242285_18325

16. Mannitol-1-phosphate 5-dehydrogenase (M1PD), EC 1.1.1.17
   D-Mannitol 1-phosphate + NAD+ <=> D-Fructose 6-phosphate + H+ + NADH  (cytosol)
   Genes: CLOINNGCF_964242285_08705 or CLOINNGCF_964242285_09690 or CLOINNGCF_964242285_09695 or CLOINNGCF_964242285_09825

17. Mannose-6-phosphate isomerase (MAN6PI), EC 5.3.1.8
   D-Mannose 6-phosphate <=> D-Fructose 6-phosphate  (cytosol)
   Genes: CLOINNGCF_964242285_08725 or CLOINNGCF_964242285_17205 or CLOINNGCF_964242285_17360 or CLOINNGCF_964242285_20125

18. Sorbitol-6-phosphate dehydrogenase (SBTPD), EC 1.1.1.140
   NAD+ + D-Sorbitol 6-phosphate <=> D-Fructose 6-phosphate + H+ + NADH  (cytosol)
   Genes: CLOINNGCF_964242285_08395

19. L-ascorbate 6-phosphate lactonase (ASCBPL), EC 3.1.1.-
   L-ascorbate-6-phosphate + H2O => 3-keto-L-gulonate-6-phosphate + H+  (cytosol)
   Genes: CLOINNGCF_964242285_10155

20. 3-keto-L-gulonate 6-phosphate decarboxylase (KG6PDC), EC 4.1.1.85
   3-keto-L-gulonate-6-phosphate + H+ => CO2 + L-Xylulose 5-phosphate  (cytosol)

21. L-xylulose 5-phosphate 3-epimerase (X5PL3E), EC 5.-.-.-, 5.1.3.22
   L-Xylulose 5-phosphate => L-Ribulose 5-phosphate  (cytosol)
   Genes: CLOINNGCF_964242285_10125

22. L-ribulose-phosphate 4-epimerase (RBP4E), EC 5.1.3.4
   L-Ribulose 5-phosphate <=> D-Xylulose 5-phosphate  (cytosol)
   Genes: CLOINNGCF_964242285_02960 or CLOINNGCF_964242285_10130 or CLOINNGCF_964242285_15200

23. 6-phospho-beta-glucosidase (BGLA1)
   6-Phospho-beta-D-glucosyl-(1,4)-D-glucose + H2O => D-Glucose 6-phosphate + D-Glucose  (cytosol)
   Genes: CLOINNGCF_964242285_02170 or CLOINNGCF_964242285_02925 or CLOINNGCF_964242285_03840 or CLOINNGCF_964242285_12030

24. 3,5-cyclic-nucleotide phosphodiesterase (CDGUNPD)
   Cyclic diguanosine monophosphate + H2O => 5-Phosphoguanylyl(3->5)guanosine + H+  (cytosol)
   Genes: CLOINNGCF_964242285_03285 or CLOINNGCF_964242285_03510 or CLOINNGCF_964242285_05510 or CLOINNGCF_964242285_09335 or CLOINNGCF_964242285_13975 or CLOINNGCF_964242285_15240 or CLOINNGCF_964242285_15695 or CLOINNGCF_964242285_15700 or CLOINNGCF_964242285_20370

25. Cytidine hydrolase (CYTDH), EC 3.2.2.3, 3.2.2.8
   Cytidine + H2O => Cytosine + D-Ribose  (cytosol)
   Genes: CLOINNGCF_964242285_17790

26. Diacetylchitobiose-6-phosphate hydrolase (DC6PH)
   Diacetylchitobiose-6-phosphate + H2O => N-Acetyl-D-glucosamine 6-phosphate + N-Acetyl-D-glucosamine  (cytosol)
   Genes: CLOINNGCF_964242285_21695

27. Deoxyribokinase (DRBK), EC 2.7.1.15
   ATP + Deoxyribose => 2-Deoxy-D-ribose 5-phosphate + ADP + H+  (cytosol)
   Genes: CLOINNGCF_964242285_12335

28. Deoxyribose-phosphate aldolase (DRPA), EC 4.1.2.4
   2-Deoxy-D-ribose 5-phosphate => Acetaldehyde + Glyceraldehyde 3-phosphate  (cytosol)
   Genes: CLOINNGCF_964242285_17315 or CLOINNGCF_964242285_20915

29. Aldehyde dehydrogenase (acetaldehyde, NAD) (ALDD2x), EC 1.2.1.3, 1.2.1.5
   Acetaldehyde + H2O + NAD+ => Acetate + 2 H+ + NADH  (cytosol)
   Genes: CLOINNGCF_964242285_14635

30. Aldehyde dehydrogenase (acetaldehyde, NADP) (ALDD2y), EC 1.2.1.-, 1.2.1.4, 1.2.1.5
   Acetaldehyde + H2O + NADP+ => Acetate + 2 H+ + NADPH  (cytosol)
   Genes: CLOINNGCF_964242285_12155

31. Glyceraldehyde-3-phosphate phosphatase (GAPP)
   Glyceraldehyde 3-phosphate + H2O => D-Glyceraldehyde + Phosphate  (cytosol)
   Genes: CLOINNGCF_964242285_06180

32. Alcohol dehydrogenase (glycerol) (ALCD19), EC 1.1.1.21, 1.1.1.72
   D-Glyceraldehyde + H+ + NADH <=> Glycerol + NAD+  (cytosol)
   Genes: CLOINNGCF_964242285_06510

33. Glycerol dehydrogenase (GLYCDx), EC 1.1.1.6
   Glycerol + NAD+ => Dihydroxyacetone + H+ + NADH  (cytosol)
   Genes: CLOINNGCF_964242285_05670

34. Dihydroxyacetone phosphotransferase (DHAPT), EC 2.7.1.121
   Dihydroxyacetone + Phosphoenolpyruvate => Dihydroxyacetone phosphate + Pyruvate  (cytosol)
   Genes: CLOINNGCF_964242285_08100 or (CLOINNGCF_964242285_06525 and CLOINNGCF_964242285_08105) or (CLOINNGCF_964242285_08775 and CLOINNGCF_964242285_10750 and CLOINNGCF_964242285_16285)

35. Alkaline phosphatase (ALKP), EC 3.1.3.1, 3.1.3.2
   Dihydroxyacetone phosphate + H2O => Dihydroxyacetone + Phosphate  (cytosol)
   Genes: CLOINNGCF_964242285_06180

36. L-fuculose 1-phosphate aldolase (FCLPA), EC 4.1.2.17
   L-Fuculose 1-phosphate <=> Dihydroxyacetone phosphate + L-Lactaldehyde  (cytosol)
   Genes: CLOINNGCF_964242285_04775 or CLOINNGCF_964242285_06535 or CLOINNGCF_964242285_16375

37. Glycerol-3-phosphate dehydrogenase (NADP) (G3PD2), EC 1.1.1.94
   Glycerol 3-phosphate + NADP+ <=> Dihydroxyacetone phosphate + H+ + NADPH  (cytosol)
   Genes: CLOINNGCF_964242285_01630 or CLOINNGCF_964242285_16270

38. Tagatose-bisphosphate aldolase (TGBPA), EC 4.1.2.40
   D-Tagatose 1,6-biphosphate <=> Dihydroxyacetone phosphate + Glyceraldehyde 3-phosphate  (cytosol)
   Genes: CLOINNGCF_964242285_04785 or CLOINNGCF_964242285_08370 or (CLOINNGCF_964242285_08370 and CLOINNGCF_964242285_17520) or (CLOINNGCF_964242285_08370 and CLOINNGCF_964242285_20490)

39. Lactaldehyde dehydrogenase (LCADi), EC 1.2.1.22
   H2O + L-Lactaldehyde + NAD+ => 2 H+ + L-Lactate + NADH  (cytosol)
   Genes: CLOINNGCF_964242285_14635

40. Glycerol kinase (GLYK), EC 2.7.1.30
   ATP + Glycerol => ADP + Glycerol 3-phosphate + H+  (cytosol)
   Genes: CLOINNGCF_964242285_00090

41. Glycerol-3-phosphatase (G3PT), EC 3.1.3.2, 3.1.3.21
   Glycerol 3-phosphate + H2O => Glycerol + Phosphate  (cytosol)
   Genes: CLOINNGCF_964242285_06290 or CLOINNGCF_964242285_11835

42. Phosphopentomutase 2 (deoxyribose) (PPM2), EC 5.4.2.7
   2-Deoxy-D-ribose 1-phosphate <=> 2-Deoxy-D-ribose 5-phosphate  (cytosol)
   Genes: CLOINNGCF_964242285_18850

43. D-fructose 1-phosphate phosphatase (F1PP)
   D-Fructose 1-phosphate + H2O => D-Fructose + Phosphate  (cytosol)
   Genes: CLOINNGCF_964242285_06180 or CLOINNGCF_964242285_09125 or CLOINNGCF_964242285_11835 or CLOINNGCF_964242285_13300

44. Beta-fructofuranosidase (FFSD), EC 3.2.1.26
   H2O + Sucrose 6-phosphate => D-Fructose + D-Glucose 6-phosphate  (cytosol)
   Genes: CLOINNGCF_964242285_18330

45. Fructose-1-phosphate kinase (FRUK), EC 2.7.1.56
   ATP + D-Fructose 1-phosphate => ADP + D-Fructose 1,6-bisphosphate + H+  (cytosol)
   Genes: CLOINNGCF_964242285_17195 or CLOINNGCF_964242285_18260

46. Aldose-1-epimerase (GALM2pp), EC 5.1.3.3
   Beta D-Galactose => D-Galactose  (periplasm)
   Genes: CLOINNGCF_964242285_17105

47. A-galactosidase (melibiose) (GALS3), EC 3.2.1.22
   H2O + Melibiose => D-Galactose + D-Glucose  (cytosol)
   Genes: CLOINNGCF_964242285_04600

48. Galactokinase (GALKr), EC 2.7.1.6
   ATP + D-Galactose <=> ADP + Alpha-D-Galactose 1-phosphate + H+  (cytosol)
   Genes: CLOINNGCF_964242285_17110

49. Galactitol-1-phosphate dehydrogenase (GLTPD), EC 1.1.1.251
   Galactitol 1-phosphate + NAD+ <=> H+ + NADH + D-Tagatose 6-phosphate  (cytosol)
   Genes: CLOINNGCF_964242285_02750 or CLOINNGCF_964242285_02990 or CLOINNGCF_964242285_13875

50. Phosphofructokinase (PFK_2), EC 2.7.1.11, 2.7.1.144, 2.7.1.56
   ATP + D-Tagatose 6-phosphate => ADP + H+ + D-Tagatose 1,6-biphosphate  (cytosol)
   Genes: CLOINNGCF_964242285_11705 or CLOINNGCF_964242285_18260 or CLOINNGCF_964242285_20490

51. Hydroxypyruvate reductase (NADH) (HPYRRx), EC 1.1.1.26, 1.1.1.29, 1.1.1.81
   H+ + Hydroxypyruvate + NADH => (R)-Glycerate + NAD+  (cytosol)
   Genes: CLOINNGCF_964242285_09740 or CLOINNGCF_964242285_09750

52. Ketoinositol reductase (INOSR)
   2-Inosose + H+ + NADPH => Myo-Inositol + NADP+  (cytosol)
   Genes: CLOINNGCF_964242285_10465 or CLOINNGCF_964242285_11035

53. 2-O-alpha-mannosyl-6-phosphate-D-glycerate hydrolase (MANPGH), EC 3.2.1.170
   H2O + 2(alpha-D-Mannosyl-6-phosphate)-D-glycerate => (R)-Glycerate + D-Mannose 6-phosphate  (cytosol)
   Genes: CLOINNGCF_964242285_14195

54. Mannose 6-phosphate phosphatase (MN6PP)
   H2O + D-Mannose 6-phosphate => D-Mannose + Phosphate  (cytosol)
   Genes: CLOINNGCF_964242285_06180 or CLOINNGCF_964242285_06290 or CLOINNGCF_964242285_10405 or CLOINNGCF_964242285_11835 or CLOINNGCF_964242285_13300

55. Hexokinase (D-mannose:ATP) (HEX4), EC 2.7.1.1, 2.7.1.7
   ATP + D-Mannose => ADP + H+ + D-Mannose 6-phosphate  (cytosol)
   Genes: CLOINNGCF_964242285_10485

56. Phosphomannomutase (PMANM), EC 5.4.2.8
   D-Mannose 1-phosphate <=> D-Mannose 6-phosphate  (cytosol)
   Genes: CLOINNGCF_964242285_16280

57. 2-Oxobutanoate formate lyase (OBTFL), EC 2.3.1.54
   2-Oxobutanoate + CoA => Formate + Propanoyl-CoA  (cytosol)
   Genes: CLOINNGCF_964242285_12500 or CLOINNGCF_964242285_15560 or CLOINNGCF_964242285_22065 or (CLOINNGCF_964242285_02235 and CLOINNGCF_964242285_15020) or (CLOINNGCF_964242285_12500 and CLOINNGCF_964242285_22065) or (CLOINNGCF_964242285_14900 and CLOINNGCF_964242285_15565) or (CLOINNGCF_964242285_17490 and CLOINNGCF_964242285_17495)

58. Phosphate acetyltransferase (PTA2), EC 2.3.1.222, 2.3.1.8
   Phosphate + Propanoyl-CoA => CoA + Propanoyl phosphate  (cytosol)
   Genes: CLOINNGCF_964242285_05975

59. Propionate kinase (PPAKr), EC 2.7.2.15
   ADP + Propanoyl phosphate <=> ATP + Propionate (n-C3:0)  (cytosol)
   Genes: CLOINNGCF_964242285_13160

60. Phosphoglycolate phosphatase (PGLYCP), EC 3.1.3.18
   2-Phosphoglycolate + H2O => Glycolate + Phosphate  (cytosol)
   Genes: CLOINNGCF_964242285_10475 or CLOINNGCF_964242285_10880 or CLOINNGCF_964242285_16145 or CLOINNGCF_964242285_16875

61. Glycolate oxidase (GLYCTO3)
   Glycolate + Menaquinone 8 => Glyoxylate + Menaquinol 8  (cytosol)

62. Sucrose hydrolyzing enzyme (SUCR), EC 2.4.1.10, 2.4.1.4, 2.4.1.9, 3.2.1.10, 3.2.1.20, 3.2.1.26, 3.2.1.48
   H2O + Sucrose => D-Fructose + D-Glucose  (cytosol)
   Genes: CLOINNGCF_964242285_18330

63. Trehalose-6-phosphate hydrolase (TRE6PH), EC 3.2.1.122, 3.2.1.93
   H2O + Alpha,alpha'-Trehalose 6-phosphate => D-Glucose 6-phosphate + D-Glucose  (cytosol)
   Genes: CLOINNGCF_964242285_01900

64. Alpha,alpha-trehalase (periplasm) (TREHpp), EC 3.2.1.28
   H2O + Trehalose => 2 D-Glucose  (periplasm)

65. UDPglucose 4-epimerase (UDPG4E), EC 5.1.3.2
   UDPglucose <=> UDPgalactose  (cytosol)
   Genes: CLOINNGCF_964242285_16455 or CLOINNGCF_964242285_19860 or CLOINNGCF_964242285_20180 or CLOINNGCF_964242285_20280

66. Uridine hydrolase (URIH), EC 3.2.2.3
   H2O + Uridine => D-Ribose + Uracil  (cytosol)
   Genes: CLOINNGCF_964242285_17790

67. Xylose isomerase (XYLI1), EC 5.3.1.5
   D-Xylose <=> D-Xylulose  (cytosol)

68. Xylulokinase (XYLK), EC 2.7.1.17
   ATP + D-Xylulose => ADP + H+ + D-Xylulose 5-phosphate  (cytosol)
   Genes: CLOINNGCF_964242285_02760

69. 5-keto-D-gluconate 5-reductase (5DKGR)
   D-Gluconate + NAD+ <=> 5-Dehydro-D-gluconate + H+ + NADH  (cytosol)
   Genes: CLOINNGCF_964242285_10430

70. Amylomaltase (maltotriose) (AMALT1), EC 2.4.1.25
   Maltose + Maltotriose => D-Glucose + Maltotetraose  (cytosol)
   Genes: CLOINNGCF_964242285_13675

71. Amylomaltase (maltotetraose) (AMALT2), EC 2.4.1.25
   Maltose + Maltotetraose => D-Glucose + Maltopentaose  (cytosol)
   Genes: CLOINNGCF_964242285_13675

72. Amylomaltase (maltopentaose) (AMALT3), EC 2.4.1.25
   Maltose + Maltopentaose => D-Glucose + Maltohexaose  (cytosol)
   Genes: CLOINNGCF_964242285_13675

73. Amylomaltase (maltohexaose) (AMALT4), EC 2.4.1.25
   Maltose + Maltohexaose => D-Glucose + Maltoheptaose  (cytosol)
   Genes: CLOINNGCF_964242285_13675

74. Maltodextrin phosphorylase (maltoheptaose) (MLTP3), EC 2.4.1.1
   Maltoheptaose + Phosphate <=> D-Glucose 1-phosphate + Maltohexaose  (cytosol)
   Genes: CLOINNGCF_964242285_13670

75. Maltodextrin phosphorylase (maltopentaose) (MLTP1), EC 2.4.1.1
   Maltopentaose + Phosphate <=> D-Glucose 1-phosphate + Maltotetraose  (cytosol)
   Genes: CLOINNGCF_964242285_13670

76. Maltodextrin phosphorylase (maltohexaose) (MLTP2), EC 2.4.1.1
   Maltohexaose + Phosphate <=> D-Glucose 1-phosphate + Maltopentaose  (cytosol)
   Genes: CLOINNGCF_964242285_13670

77. Maltodextrin glucosidase (maltotetraose) (MLTG2)
   H2O + Maltotetraose => D-Glucose + Maltotriose  (cytosol)

78. Maltodextrin glucosidase (maltotriose) (MLTG1), EC 3.2.1.20
   H2O + Maltotriose => D-Glucose + Maltose  (cytosol)

79. Gluconokinase (GNK), EC 2.7.1.12
   ATP + D-Gluconate => 6-Phospho-D-gluconate + ADP + H+  (cytosol)

80. Phosphogluconate phosphatase (GNP)
   6-Phospho-D-gluconate + H2O => D-Gluconate + Phosphate  (cytosol)
   Genes: CLOINNGCF_964242285_06180